Carbon fixation in photosynthetic organisms in Streptococcus criceti
Subsystem of Streptococcus_criceti_MAG_01__testmultiplegenomes_RAST_fbamodel_SEED_model (TheMEMOLab/SalmonMicrobialGenomeAtlas_SMGA), a genome-scale metabolic model of Streptococcus criceti. It holds 3 reactions and 4 genes.
The model file names no subsystems; reactions are grouped by the subsystem or pathway that their identifiers have in BiGG, VMH, KEGG or MetaCyc, so a group may be only a fragment of its pathway.

- Sedoheptulose 1,7-bisphosphate <=> Glycerone-phosphate + D-Erythrose4-phosphate in the cytosol_0. Sedoheptulose 1,7-bisphosphate D-glyceraldehyde-3-phosphate-lyase (EC 4.1.2.-, 4.1.2.13), encoded by Streptococcus_criceti_MAG_01__testmultiplegenomes.RAST.CDS.2347.
- Phosphate + D-fructose-6-phosphate <=> H2O + Acetylphosphate + D-Erythrose4-phosphate in the cytosol_0. D fructose 6 phosphate D erythrose 4 phosphate lyase adding phosphate acetyl phosphate forming (EC 4.1.2.22), encoded by Streptococcus_criceti_MAG_01__testmultiplegenomes.RAST.CDS.456 or Streptococcus_criceti_MAG_01__testmultiplegenomes.RAST.CDS.913.
- D-fructose-6-phosphate + Glyceraldehyde3-phosphate <=> D-Xylulose5-phosphate + D-Erythrose4-phosphate in the cytosol_0. D Fructose 6 phosphate D glyceraldehyde 3 phosphate glycolaldehyde transferase (EC 2.2.1.1), encoded by Streptococcus_criceti_MAG_01__testmultiplegenomes.RAST.CDS.749.

Genes: Streptococcus_criceti_MAG_01__testmultiplegenomes.RAST.CDS.2347, Streptococcus_criceti_MAG_01__testmultiplegenomes.RAST.CDS.456, Streptococcus_criceti_MAG_01__testmultiplegenomes.RAST.CDS.913, Streptococcus_criceti_MAG_01__testmultiplegenomes.RAST.CDS.749